Pathway: Ubiquinone and other terpenoid-quinone biosynthesis - Pseudomonas putida NBRC 14164
KEGG pathway ppun00130
Organism: Pseudomonas putida NBRC 14164 (Prokaryotes > Bacteria > other Gammaproteobacteria > Pseudomonas)
Genes are placed on KEGG's reference pathway by orthology. The organism may not use every step.
Class: Metabolism > Metabolism of cofactors and vitamins

Ubiquinone (UQ), also called coenzyme Q, and plastoquinone (PQ) are electron carriers in oxidative phosphorylation and photosynthesis, respectively. The quinoid nucleus of ubiquinone is derived from the shikimate pathway; 4-hydroxybenzoate is directly formed from chorismate in bacteria, while it can be formed from either chorismate or tyrosine in yeast. The following biosynthesis of terpenoid moiety involves reactions of prenylation, decarboxylation, and three hydroxylations alternating with three methylations. The order of these reactions are somewhat different between bacteria and yeast. Phylloquinone (vitamin K1), menaquinone (vitamin K2), and tocopherol (vitamin E) are fat-soluble vitamins. Phylloquinone is a compound present in all photosynthetic plants serving as a cofactor for photosystem I-mediated electron transport. Menaquinone is an obligatory component of the electron-transfer pathway in bacteria.

Ubiquinone biosynthesis, prokaryotes, chorismate (+ polyprenyl-PP) => ubiquinol (module M00117, complete in this genome)
1) Chorismate <=> 4-Hydroxybenzoate. 4-Hydroxybenzoate + Pyruvate <=> Chorismate (R01302, EC 4.1.3.40). Catalysed by chorismate lyase: ubiC (PP4_53770).
2) 4-Hydroxybenzoate + all-trans-Polyprenyl diphosphate => 4-Hydroxy-3-polyprenylbenzoate. all-trans-Polyprenyl diphosphate + 4-Hydroxybenzoate <=> 4-Hydroxy-3-polyprenylbenzoate + Diphosphate (R05000, EC 2.5.1.39). Catalysed by 4-hydroxybenzoate polyprenyltransferase: ubiA (PP4_53780).
3) 4-Hydroxy-3-polyprenylbenzoate => 2-Polyprenylphenol. 2-Polyprenylphenol + CO2 <=> 4-Hydroxy-3-polyprenylbenzoate (R04985, EC 4.1.1.98). Catalysed by 4-hydroxy-3-polyprenylbenzoate decarboxylase: ubiD (PP4_52860); flavin prenyltransferase: PP4_06200.
4) 2-Polyprenylphenol => 2-Polyprenyl-6-hydroxyphenol. 2-Polyprenylphenol + NADPH + H+ + Oxygen <=> 2-Polyprenyl-6-hydroxyphenol + NADP+ + H2O (R08768, EC 1.14.13.240). Catalysed by 2-polyprenylphenol 6-hydroxylase: ubiF (PP4_52690).
5) 2-Polyprenyl-6-hydroxyphenol => 2-Polyprenyl-6-methoxyphenol. 2-Polyprenyl-6-hydroxyphenol + S-Adenosyl-L-methionine <=> 2-Polyprenyl-6-methoxyphenol + S-Adenosyl-L-homocysteine (R08769, EC 2.1.1.222). Catalysed by 2-polyprenyl-6-hydroxyphenyl methylase / 3-demethylubiquinone-9 3-methyltransferase: ubiG (PP4_40060).
6) 2-Polyprenyl-6-methoxyphenol => 2-Methoxy-6-all-trans-polyprenyl-1,4-benzoquinol. 2-Polyprenyl-6-methoxyphenol + Oxygen <=> 2-Methoxy-6-all-trans-polyprenyl-1,4-benzoquinol + H2O (R12658, EC 1.14.13.-). Catalysed by 2-octaprenyl-6-methoxyphenol hydroxylase: ubiH (PP4_52710).
7) 2-Methoxy-6-all-trans-polyprenyl-1,4-benzoquinol => 5-Methoxy-2-methyl-3-(all-trans-polyprenyl)benzene-1,4-diol. S-Adenosyl-L-methionine + 2-Methoxy-6-all-trans-polyprenyl-1,4-benzoquinol <=> S-Adenosyl-L-homocysteine + 5-Methoxy-2-methyl-3-(all-trans-polyprenyl)benzene-1,4-diol (R09737, EC 2.1.1.201). Catalysed by demethylmenaquinone methyltransferase / 2-methoxy-6-polyprenyl-1,4-benzoquinol methylase: ubiE (PP4_50780).
8) 5-Methoxy-2-methyl-3-(all-trans-polyprenyl)benzene-1,4-diol => 3-Demethylubiquinol. 5-Methoxy-2-methyl-3-(all-trans-polyprenyl)benzene-1,4-diol + Reduced acceptor + Oxygen <=> 3-Demethylubiquinol + Acceptor + H2O (R12067, EC 1.14.99.60). Catalysed by 3-demethoxyubiquinol 3-hydroxylase: coq7 (PP4_04590).
9) 3-Demethylubiquinol => Ubiquinol. S-Adenosyl-L-methionine + 3-Demethylubiquinol <=> S-Adenosyl-L-homocysteine + Ubiquinol (R12657, EC 2.1.1.64). Catalysed by 2-polyprenyl-6-hydroxyphenyl methylase / 3-demethylubiquinone-9 3-methyltransferase: ubiG.

Further reactions
* Demethylmenaquinol => Menaquinol. Demethylmenaquinol + S-Adenosyl-L-methionine <=> Menaquinol + S-Adenosyl-L-homocysteine (R09736, EC 2.1.1.163). Catalysed by demethylmenaquinone methyltransferase / 2-methoxy-6-polyprenyl-1,4-benzoquinol methylase: ubiE.
* Phylloquinone => Phylloquinol. Phylloquinone + NADH + H+ <=> Phylloquinol + NAD+ (R03816, EC 1.6.5.2). Catalysed by NAD(P)H dehydrogenase (quinone): PP4_21030, PP4_30120, PP4_33790, PP4_36770; NAD(P)H dehydrogenase (quinone): wrbA (PP4_41230).
* Links 2-Polyprenyl-3-methyl-6-methoxy-1,4-benzoquinone and 2-Polyprenyl-3-methyl-5-hydroxy-6-methoxy-1,4-benzoquinone. 2-Polyprenyl-3-methyl-6-methoxy-1,4-benzoquinone + Reduced acceptor + Oxygen <=> 2-Polyprenyl-3-methyl-5-hydroxy-6-methoxy-1,4-benzoquinone + Acceptor + H2O (R08775, EC 1.14.13.-). Catalysed by 3-demethoxyubiquinol 3-hydroxylase: coq7.
* Menaquinone => Menaquinol. Menaquinone + H+ + NADH <=> Menaquinol + NAD+ (R02964, EC 1.6.5.2). Catalysed by NAD(P)H dehydrogenase (quinone): PP4_21030, PP4_30120, PP4_33790, PP4_36770; NAD(P)H dehydrogenase (quinone): wrbA.
* 3-(4-Hydroxyphenyl)pyruvate => Homogentisate. 3-(4-Hydroxyphenyl)pyruvate + Oxygen <=> Homogentisate + CO2 (R02521, EC 1.13.11.27). Catalysed by 4-hydroxyphenylpyruvate dioxygenase: hpd (PP4_28470).
* 4-Hydroxybenzoyl-CoA => 4-Hydroxybenzoate. 4-Hydroxybenzoyl-CoA + H2O <=> 4-Hydroxybenzoate + CoA (R01301, EC 3.1.2.23). Catalysed by 4-hydroxybenzoyl-CoA thioesterase: ybgC (PP4_11570).
* 2-Polyprenyl-6-methoxyphenol + Oxygen <=> 2-Polyprenyl-6-methoxy-1,4-benzoquinone + H2O (R08773, EC 1.14.13.-). Catalysed by 2-octaprenyl-6-methoxyphenol hydroxylase: ubiH.
* 2-Polyprenyl-6-methoxy-1,4-benzoquinone + S-Adenosyl-L-methionine <=> 2-Polyprenyl-3-methyl-6-methoxy-1,4-benzoquinone + S-Adenosyl-L-homocysteine (R08774). Catalysed by demethylmenaquinone methyltransferase / 2-methoxy-6-polyprenyl-1,4-benzoquinol methylase: ubiE.

Modules complete in this genome
* Ubiquinone biosynthesis, prokaryotes, chorismate (+ polyprenyl-PP) => ubiquinol (M00117)
